Propanoate metabolism - Streptococcus dysgalactiae subsp. equisimilis ATCC 12394
KEGG pathway sdg00640
Organism: Streptococcus dysgalactiae subsp. equisimilis ATCC 12394 (Prokaryotes > Bacteria > Bacilli > Streptococcus)
The steps and any description are KEGG's general ones. This genome's genes are matched to them by orthology.
Class: Metabolism > Carbohydrate metabolism

Reactions:
- Propanoyl phosphate <=> Propanoyl-CoA. Propanoyl-CoA + Orthophosphate <=> Propanoyl phosphate + CoA (R00921, EC 2.3.1.8). Catalysed by phosphate acetyltransferase: eutD (SDE12394_05020).
- 2-Oxobutanoate <=> Propanoyl-CoA. 2-Oxobutanoate + CoA <=> Propanoyl-CoA + Formate (R06987, EC 2.3.1.54). Catalysed by formate C-acetyltransferase: SDE12394_09405.
- Enzyme N6-(dihydrolipoyl)lysine => Enzyme N6-(lipoyl)lysine. Enzyme N6-(dihydrolipoyl)lysine + NAD+ <=> Enzyme N6-(lipoyl)lysine + NADH + H+ (R07618, EC 1.8.1.4). Catalysed by dihydrolipoyl dehydrogenase: SDE12394_06520.
- Propanoate <=> Propanoyl phosphate. ATP + Propanoate <=> ADP + Propanoyl phosphate (R01353, EC 2.7.2.1). Catalysed by acetate kinase: SDE12394_00545.
- Acetyl-CoA => Malonyl-CoA. ATP + Acetyl-CoA + HCO3- <=> ADP + Orthophosphate + Malonyl-CoA (R00742, EC 6.4.1.2). Catalysed by acetyl-CoA carboxylase, biotin carboxylase subunit: SDE12394_08965; acetyl-CoA carboxylase carboxyl transferase subunit alpha: SDE12394_08955; acetyl-CoA carboxylase carboxyl transferase subunit beta: SDE12394_08960; acetyl-CoA carboxylase biotin carboxyl carrier protein: SDE12394_08975.
- 2-Hydroxybutanoic acid <=> 2-Oxobutanoate. 2-Hydroxybutanoic acid + NAD+ <=> 2-Oxobutanoate + NADH + H+ (R01000, EC 1.1.1.27). Catalysed by L-lactate dehydrogenase: ldh (SDE12394_05135).
- Hydroxyacetone => Propane-1,2-diol. Propane-1,2-diol + NAD+ <=> Hydroxyacetone + NADH + H+ (R10717, EC 1.1.1.6). Catalysed by glycerol dehydrogenase: gldA (SDE12394_00720).
- (S)-Lactaldehyde <=> Methylglyoxal. (S)-Lactaldehyde + NAD+ <=> Methylglyoxal + NADH + H+ (R10715, EC 1.1.1.6). Catalysed by glycerol dehydrogenase: gldA.

Compounds on the reference map, across all species:
Acetyl-CoA; Oxaloacetate; Succinate; Thiamin diphosphate; Malonyl-CoA; Succinyl-CoA; beta-Alanine; Propanoyl-CoA; 2-Oxobutanoate; Glycerone phosphate; Propanoate; (S)-Lactate; 3-Oxopropanoate; (S)-Lactaldehyde; Propanal; Acrylic acid; Methylglyoxal; Propane-1,2-diol; (S)-Methylmalonyl-CoA; Propynoate; Lactoyl-CoA; Propenoyl-CoA; 3-Hydroxypropanoate; (R)-Methylmalonyl-CoA; Methylmalonate; 2-Methylcitrate; beta-Alanyl-CoA; Propanoyl phosphate; (Z)-But-2-ene-1,2,3-tricarboxylate; (2S,3R)-3-Hydroxybutane-1,2,3-tricarboxylate; Hydroxyacetone; 3-Hydroxypropionyl-CoA; Propane-1-ol; Propionyladenylate; 2-Hydroxybutanoic acid; 3-Oxopropionyl-CoA; (S)-Methylmalonate semialdehyde; Enzyme N6-(lipoyl)lysine; Enzyme N6-(dihydrolipoyl)lysine; 2-(alpha-Hydroxypropyl)thiamine diphosphate; Enzyme N6-(S-propyldihydrolipoyl)lysine; 2-Methyl-trans-aconitate

Related pathways:
- Glycolysis / Gluconeogenesis; Citrate cycle (TCA cycle); Glycine, serine and threonine metabolism; Cysteine and methionine metabolism; Valine, leucine and isoleucine degradation; Pyruvate metabolism; Pantothenate and CoA biosynthesis
